One subsystem of AGORA2 Bacillus cereus IS075, a genome-scale metabolic model of Bacillus cereus IS075, version 2.01: 11 reactions and 13 genes.

reaction | equation | compartment | EC | gene rule | PMID
adenylsuccinate lyase | N6-(1,2-Dicarboxyethyl)-AMP ⇌ AMP + Fumarate | cytosol | 4.3.2.2 | (IAU_RS25600 or WP_000625677.1) or (WP_000625677.1 or IAU_RS25600) | -
adenylosuccinate lyase | (S)-2-[5-Amino-1-(5-phospho-D-ribosyl)imidazole-4-carboxamido]succinate ⇌ 5-Amino-1-(5-Phospho-D-ribosyl)imidazole-4-carboxamide + Fumarate | cytosol | 4.3.2.2 | (IAU_RS25600 or WP_000625677.1) or (WP_000625677.1 or IAU_RS25600) | -
Phosphoribosylaminoimidazolecarboxamide Formyltransferase | 10-Formyltetrahydrofolate + 5-Amino-1-(5-Phospho-D-ribosyl)imidazole-4-carboxamide ⇌ 5-Formamido-1-(5-phospho-D-ribosyl)imidazole-4-carboxamide + 5,6,7,8-Tetrahydrofolate | cytosol | 2.1.2.3 | 718220.3.5008_12.peg | -
IMP Cyclohydrolase | H2O + IMP ⇌ 5-Formamido-1-(5-phospho-D-ribosyl)imidazole-4-carboxamide | cytosol | 2.1.2.3, 3.5.4.10 | 718220.3.5008_12.peg | -
Glutamine Phosphoribosyldiphosphate Amidotransferase | L-glutamine + H2O + 5-Phospho-alpha-D-ribose 1-diphosphate → L-glutamate + Diphosphate + 5-Phospho-beta-D-ribosylamine | cytosol | 2.4.2.14 | 718220.3.5011.peg | -
phosphoribosylglycinamide synthetase | ATP + Glycine + 5-Phospho-beta-D-ribosylamine → ADP + N1-(5-Phospho-D-ribosyl)glycinamide + H+ + phosphate | cytosol | 6.3.4.13 | 718220.3.5007.peg | -
phosphoribosylglycinamide formyltransferase, irreversible | 10-Formyltetrahydrofolate + N1-(5-Phospho-D-ribosyl)glycinamide → N2-Formyl-N1-(5-phospho-D-ribosyl)glycinamide + H+ + 5,6,7,8-Tetrahydrofolate | cytosol | 2.1.2.2 | 718220.3.5009_3.peg | -
Phosphoribosylformylglycinamidine Synthase | ATP + N2-Formyl-N1-(5-phospho-D-ribosyl)glycinamide + L-glutamine + H2O → ADP + 2-(Formamido)-N1-(5-phospho-D-ribosyl)acetamidine + L-glutamate + H+ + phosphate | cytosol | 6.3.5.3 | 718220.3.5012_5.peg or 718220.3.5013_6.peg or 718220.3.5014_7.peg | -
phosphoribosylaminoimidazole synthase | ATP + 2-(Formamido)-N1-(5-phospho-D-ribosyl)acetamidine → ADP + 5-amino-1-(5-phospho-D-ribosyl)imidazole + 2 H+ + phosphate | cytosol | 6.3.3.1 | 718220.3.5010_8.peg | -
Phosphoribosylaminoimidazole carboxylase | 5-amino-1-(5-phospho-D-ribosyl)imidazole + ATP + Bicarbonate → 5-amino-1-(5-phospho-D-ribosyl)imidazole-4-carboxylate + ADP + H+ + phosphate | cytosol | 4.1.1.21 | 718220.3.5017_9.peg or 718220.3.5018_22.peg | -
phosphoribosylaminoimidazolesuccinocarboxamide synthase | 5-amino-1-(5-phospho-D-ribosyl)imidazole-4-carboxylate + L-aspartate + ATP → (S)-2-[5-Amino-1-(5-phospho-D-ribosyl)imidazole-4-carboxamido]succinate + ADP + H+ + phosphate | cytosol | 6.3.2.6 | 718220.3.5015_10.peg | -

Subsystem: Purine synthesis